R_gnavus (DriesClose/Validation-PaRMMoSaHN): L-ornithine biosynthesis I
Organism: an organism or community that the file does not name
5 reactions and 4 genes.

- L-Glutamate + Acetyl-CoA -> H+ + CoA + N-Acetyl-L-glutamate in the cytosol. Acetyl-CoA:L-glutamate N-acetyltransferase (EC 2.3.1.1), encoded by BPNJPA_09915.
- ATP + N-Acetyl-L-glutamate <-> ADP + n-acetylglutamyl-phosphate in the cytosol. ATP:N-acetyl-L-glutamate 5-phosphotransferase (EC 2.7.2.8), encoded by BPNJPA_09910.
- Phosphate + NADP + 2-Acetamido-5-oxopentanoate <-> H+ + NADPH + n-acetylglutamyl-phosphate in the cytosol. N-acetyl-L-glutamate-5-semialdehyde:NADP+ 5-oxidoreductase (phosphrylating) (EC 1.2.1.38), encoded by BPNJPA_09925.
- H2O + N-Acetylornithine <-> Acetate + Ornithine in the cytosol. N2-Acetyl-L-ornithine amidohydrolase (EC 3.5.1.16), encoded by BPNJPA_01475.
- H2O + N-Acetyl-L-citrulline <-> Acetate + Citrulline in the cytosol. N-acetyl-L-citrulline amidohydrolase (EC 3.5.1.16), encoded by BPNJPA_01475.